Glyoxylate and dicarboxylate metabolism in Gardnerella pickettii JCP8017B
Subsystem of 1261063.4 (emmamglass/bacterialvaginosis_interactions), a genome-scale metabolic model of Gardnerella pickettii JCP8017B. It holds 4 reactions and 5 genes.
The model file names no subsystems; reactions are grouped by the subsystem or pathway that their identifiers have in BiGG, VMH, KEGG or MetaCyc, so a group may be only a fragment of its pathway.
Gene identifiers with a prefix, such as cgy:CGLY_10085, appear to be sequence matches in KEGG and can belong to other species.

reaction | equation | compartment | EC | gene rule | PMID
rxn35247_c: Phosphoglycolate Phosphatase, Glyoxysomal | H2O + 2-Phosphoglycolate => Glycolate + Phosphate | cytosol | 3.1.3.18 | cgy:CGLY_10085 or gvh:HMPREF9231_0751 or acac:EYQ97_09225 | -
rxn32194_c: Formyltetrahydrofolate Hydrolase | H2O + 10-Formyltetrahydrofolate <=> Formate + H+ + Tetrahydrofolate | cytosol | 3.5.1.10 | hae:halTADL_3051 | -
rxn19763_c: Aminomethyltransferase | NAD + Glycine + Tetrahydrofolate <=> NADH + CO2 + NH3 + 5-10-Methylenetetrahydrofolate | cytosol | 1.4.4.2, 1.8.1.4, 2.1.2.10 | - | -
rxn01305_c: 1,2-Ethanediol:Nad+ Oxidoreductase | 1,2-Ethanediol + NAD <=> NADH + H+ + Glycolaldehyde | cytosol | 1.1.1.77 | gvh:HMPREF9231_0868 | -

Genes: cgy:CGLY_10085, gvh:HMPREF9231_0751, acac:EYQ97_09225, hae:halTADL_3051, gvh:HMPREF9231_0868